purine ribonucleosides degradation in an organism that the file does not name
Subsystem of halo_metacyc_kegg (Halo-GEM), a genome-scale metabolic model of an organism that the file does not name. It holds 6 reactions and 3 genes.

reaction | equation | compartment | EC | gene rule | PMID
ADENODEAMIN-RXN: adenosine deaminase | adenosine + H+ + H2O => ammonium + inosine | system | 3.5.4.4 | TD01GL001707 | -
INOPHOSPHOR-RXN: inosine phosphorylase | inosine + phosphate <=> hypoxanthine + alpha-D-ribose-1-phosphate | system | 2.4.2.1 | TD01GL000923 | 11337031
PPENTOMUT-RXN: phosphodeoxyribomutase;alpha-D-ribose 1,5-phosphomutase | alpha-D-ribose-1-phosphate <=> ribose-5-phosphate | system | 5.4.2.7 | TD01GL000924 | -
ADENPHOSPHOR-RXN: adenosine phosphorylase | adenosine + phosphate <=> adenine + alpha-D-ribose-1-phosphate | system | 2.4.2.1 | TD01GL000923 | -
RXN0-5199: guanosine phosphorylase | guanosine + phosphate <=> guanine + alpha-D-ribose-1-phosphate | system | 2.4.2.15, 2.4.2.1 | TD01GL000923 | -
XANTHOSINEPHOSPHORY-RXN: xanthosine phosphorylase;purine nucleoside phosphorylase | phosphate + xanthosine => alpha-D-ribose-1-phosphate + xanthine | system | 2.4.2.1 | TD01GL000923 | 11337031, 12180982